Benzoate degradation in Pseudomonas putida HB3267
Subsystem of AGORA2 Pseudomonas putida HB3267, a genome-scale metabolic model of Pseudomonas putida HB3267, version 2.01. It holds 11 reactions and 15 genes.
Reactions are grouped by the subsystem they have in other AGORA2 strains.

reaction | equation | compartment | EC | gene rule | PMID
2-Oxo-2,5-dihydrofuran-5-acetate delta3-delat2-isomerase | Muconolactone <=> 5-Oxo-4,5-dihydrofuran-2-acetate | cytoplasm | 5.3.3.4 | B479_RS15865 | -
3-oxoadipate enol-lactone hydrolase | 5-Oxo-4,5-dihydrofuran-2-acetate + H2O => 3-Oxoadipate + H+ | cytoplasm | 3.1.1.24 | B479_RS25460 or B479_RS21630 | -
4-oxalocrotonate tautomerase | 2-Hydroxymuconate <=> 4-Oxalocrotonate | cytoplasm | 5.3.2.6 | B479_RS15620 | -
protocatechuate 3,4-dioxygenase | Protocatechuate + O2 => 3-Carboxy-cis,cis-muconate + 2 H+ | cytoplasm | 1.13.11.3 | B479_RS22685 or B479_RS22690 | -
2-Carboxy-2,5-dihydro-5-oxofuran-2-acetate lyase (decyclizing) | 2-Carboxy-2,5-dihydro-5-oxofuran-2-acetate <=> 3-Carboxy-cis,cis-muconate + H+ | cytoplasm | 5.5.1.2 | B479_RS21635 | -
benzoate 1,2-dioxygenase | benzoate + H+ + NADH + O2 => cis-1,2-dihydroxycyclohexa-3,5-diene-1-carboxylate + NAD+ | cytoplasm | 1.14.12.10 | B479_RS13590 or B479_RS13595 | -
1,2-dihydrodihydroxybenzoate dehydrogenase | cis-1,2-dihydroxycyclohexa-3,5-diene-1-carboxylate + NAD+ => Catechol + CO2 + H+ + NADH | cytoplasm | 1.3.1.25 | B479_RS13580 | -
catechol 1,2-dioxygenase | Catechol + O2 => cis,cis-Muconate + H+ | cytoplasm | 1.13.11.1 | B479_RS13570 | -
muconate cycloisomerase | cis,cis-Muconate + H+ <=> mucolactone | cytoplasm | 5.5.1.1 | B479_RS15870 | -
Benzoate 1,2-dioxygenase, NADP | benzoate + H+ + NADPH + O2 => cis-1,2-dihydroxycyclohexa-3,5-diene-1-carboxylate + NADP+ | cytoplasm | 1.14.12.10 | B479_RS13590 or B479_RS13595 | -
4-carboxymuconolactone decarboxylase | 2-Carboxy-2,5-dihydro-5-oxofuran-2-acetate + H+ => 5-Oxo-4,5-dihydrofuran-2-acetate + CO2 | cytoplasm | 4.1.1.44 | B479_RS05025 or B479_RS15705 or B479_RS21625 | -